Nicotinate and nicotinamide metabolism - Burkholderia pseudomallei NCTC 13179
KEGG pathway bpk00760
Organism: Burkholderia pseudomallei NCTC 13179 (Prokaryotes > Bacteria > Betaproteobacteria > Burkholderia)
Genes are placed on KEGG's reference pathway by orthology. The organism may not use every step.
Class: Metabolism > Metabolism of cofactors and vitamins

## NAD biosynthesis, aspartate => quinolinate => NAD (module M00115, complete in this genome)
1) L-Aspartate => Iminoaspartate. L-Aspartate + Oxygen <=> Iminoaspartate + Hydrogen peroxide (R00481, EC 1.4.3.16). Catalysed by L-aspartate oxidase: nadB (BBK_589). Alternatively: L-Aspartate + NAD+ <=> Iminoaspartate + NADH + H+ (R07410, EC 1.4.1.21). Catalysed by aspartate dehydrogenase: BBK_3535. Alternatively: L-Aspartate + NADP+ <=> Iminoaspartate + NADPH + H+ (R07407, EC 1.4.1.21). Catalysed by aspartate dehydrogenase: BBK_3535.
2) Iminoaspartate => Quinolinate. Quinolinate + 2 H2O + Orthophosphate <=> Iminoaspartate + Glycerone phosphate (R04292, EC 2.5.1.72). Catalysed by quinolinate synthase: nadA (BBK_591).
3) Quinolinate => Nicotinate D-ribonucleotide. Nicotinate D-ribonucleotide + Diphosphate + CO2 <=> Quinolinate + 5-Phospho-alpha-D-ribose 1-diphosphate (R03348, EC 2.4.2.19). Catalysed by nicotinate-nucleotide pyrophosphorylase (carboxylating): nadC (BBK_590).
4) Nicotinate D-ribonucleotide <=> Deamino-NAD+. ATP + Nicotinate D-ribonucleotide <=> Diphosphate + Deamino-NAD+ (R03005, EC 2.7.7.18). Catalysed by nicotinate-nucleotide adenylyltransferase: BBK_373.
5) Deamino-NAD+ => NAD+. ATP + Deamino-NAD+ + Ammonia <=> AMP + Diphosphate + NAD+ (R00189, EC 6.3.1.5). Catalysed by NAD+ synthase: nadE (BBK_4094). Alternatively: ATP + Deamino-NAD+ + L-Glutamine + H2O <=> AMP + Diphosphate + NAD+ + L-Glutamate (R00257, EC 6.3.5.1). Catalysed by NAD+ synthase (glutamine-hydrolysing): nadE (BBK_492).

## Further reactions
* Succinate semialdehyde => Succinate. Succinate semialdehyde + NAD+ + H2O <=> Succinate + NADH + H+ (R00713, EC 1.2.1.16). Catalysed by succinate-semialdehyde dehydrogenase / glutarate-semialdehyde dehydrogenase: gabD (BBK_5484), gabD (BBK_3153).
* Succinate semialdehyde => Succinate. Succinate semialdehyde + NADP+ + H2O <=> Succinate + NADPH + H+ (R00714, EC 1.2.1.16, 1.2.1.79). Catalysed by succinate-semialdehyde dehydrogenase / glutarate-semialdehyde dehydrogenase: gabD.
* Nicotinate D-ribonucleotide <=> Nicotinate. Nicotinate D-ribonucleotide + Diphosphate + ADP + Orthophosphate <=> Nicotinate + 5-Phospho-alpha-D-ribose 1-diphosphate + ATP + H2O + H+ (R01724, EC 6.3.4.21). Catalysed by nicotinate phosphoribosyltransferase: BBK_768, pncB (BBK_2491).
* Nicotinate D-ribonucleotide => Nicotinate D-ribonucleoside. Nicotinate D-ribonucleotide + H2O <=> Nicotinate D-ribonucleoside + Orthophosphate (R03346, EC 3.1.3.5). Catalysed by 5'/3'-nucleotidase: surE (BBK_2999).
* Nicotinamide => Nicotinate. Nicotinamide + H2O <=> Nicotinate + Ammonia (R01268, EC 3.5.1.19). Catalysed by nicotinamidase/pyrazinamidase: BBK_2920.
* Nicotinamide D-ribonucleotide <=> NAD+. ATP + Nicotinamide D-ribonucleotide <=> Diphosphate + NAD+ (R00137, EC 2.7.7.18). Catalysed by nicotinate-nucleotide adenylyltransferase: BBK_373.
* NAD+ => NADP+. ATP + NAD+ <=> ADP + NADP+ (R00104, EC 2.7.1.23). Catalysed by NAD+ kinase: BBK_2097.
* NAD+ <=> NADP+. NADPH + NAD+ + H+ <=> NADP+ + NADH + H+ (R13176, EC 7.1.1.1). Catalysed by proton-translocating NAD(P)+ transhydrogenase subunit alpha: BBK_2038, BBK_2039; proton-translocating NAD(P)+ transhydrogenase subunit beta: BBK_2040.
* Nicotinamide D-ribonucleotide => Nicotinate D-ribonucleotide. Nicotinamide D-ribonucleotide + H2O <=> Nicotinate D-ribonucleotide + Ammonia (R02322, EC 3.5.1.42). Catalysed by nicotinamide-nucleotide amidase: ygaD (BBK_1960).
* Nicotinamide D-ribonucleotide => Nicotinamide-beta-riboside. Nicotinamide D-ribonucleotide + H2O <=> Nicotinamide-beta-riboside + Orthophosphate (R02323, EC 3.1.3.5). Catalysed by 5'/3'-nucleotidase: surE.

## Modules complete in this genome
* NAD biosynthesis, aspartate => quinolinate => NAD (M00115)
